A KEGG organism pathway
Organism: Variovorax sp. EBFNA2 (Prokaryotes > Bacteria > Betaproteobacteria > Variovorax)
Projected from a reference pathway through KEGG orthologs, so not all of it need apply to this organism.
Only part of this genome's gene assignments is listed here.

## Reactions
  UDP-alpha-D-galactose <=> UDP-glucose. UDP-glucose <=> UDP-alpha-D-galactose (R00291, EC 5.1.3.2). Catalysed by UDP-glucose 4-epimerase: RZE79_03480.
  Sucrose => D-Glucose + D-Fructose. Sucrose + H2O <=> D-Fructose + D-Glucose (R00801, EC 3.2.1.20). Catalysed by alpha-glucosidase: RZE79_02315.
  D-Glucose 1-phosphate <=> UDP-glucose. UTP + D-Glucose 1-phosphate <=> Diphosphate + UDP-glucose (R00289, EC 2.7.7.9). Catalysed by UTP--glucose-1-phosphate uridylyltransferase: galU (RZE79_24435).
  D-Glucose 1-phosphate <=> alpha-D-Glucose 6-phosphate (R00959, EC 5.4.2.2). Catalysed by phosphoglucomutase: pgm (RZE79_15465).

Name of this pathway: Galactose metabolism - Variovorax sp. EBFNA2
KEGG pathway vae00052
Class: Metabolism > Carbohydrate metabolism
